Organism: Mus musculus
Category: Metabolic
Propagated by homology from PW035951

Description:
A triglyceride (TG, triacylglycerol, TAG, or triacylglyceride) is an ester derived from glycerol and three fatty acids. Triglycerides are the main constituents of body fat in humans and other animals, as well as vegetable fat. They are also present in the blood to enable the bidirectional transference of adipose fat and blood glucose from the liver, and are a major component of human skin oils. (Wikipedia) De novo biosynthesis of triglycerides is also known as the phosphatidic acid pathway, and it is mainly associated with the liver and adipose tissue. All membrane-localized enzymes are coloured dark green in the image. First, dihydroxyacetone phosphate (or glycerone phosphate) from glycolysis is used by the cytosolic enzyme glycerol-3-phosphate dehydrogenase [NAD(+)] to synthesize sn-glycerol 3-phosphate. Second, the mitochondrial outer membrane enzyme glycerol-3-phosphate acyltransferase esterifies an acyl-group to the sn-1 position of sn-glycerol 3-phosphate to form 1-acyl-sn-glycerol 3-phosphate (lysophosphatidic acid or LPA). The next three steps are localized to the endoplasmic reticulum membrane. The enzyme 1-acyl-sn-glycerol-3-phosphate acyltransferase converts LPA into phosphatidic acid (1,2-diacyl-sn-glycerol 3-phosphate) by esterifying an acyl-group to the sn-2 position of the glycerol backbone. Next, magnesium-dependent phosphatidate phosphatase catalyzes the conversion of phosphatidic acid into diacylglycerol. Last, the enzyme diacylglycerol O-acyltransferase synthesizes triacylglycerol from diacylglycerol and a fatty acyl-CoA.

Proteins:
Glycerol-3-phosphate dehydrogenase [NAD(+)], cytoplasmic (Gpd1, P13707); Glycerol-3-phosphate dehydrogenase [NAD(+)], cytoplasmic (Gpd1, Q5DTS5); Glycerol-3-phosphate acyltransferase; 1-acyl-sn-glycerol-3-phosphate acyltransferase

Genes in the diagram:
Gpam, Agpat1, Lpin1, Dgat1

Metabolites:
Coenzyme A; DG(20:3(8Z,11Z,14Z)/18:3(6Z,9Z,12Z)/0:0); Dihomo-γ-Linolenoyl-CoA; Dihydroxyacetone phosphate; Docosadienoyl-CoA; Glycerol 3-phosphate; Hydrogen Ion; LysoPA(20:3(8Z,11Z,14Z)/0:0); NAD; NADH; PA(20:3(8Z,11Z,14Z)/18:3(6Z,9Z,12Z)); Phosphate; TG(20:3(8Z,11Z,14Z)/18:3(6Z,9Z,12Z)/22:2(13Z,16Z)); Water; γ-Linolenoyl-CoA

Reactions among these elements:
1. Dihydroxyacetone phosphate + NADH => Glycerol 3-phosphate + NAD; enzyme: Glycerol-3-phosphate dehydrogenase [NAD(+)], cytoplasmic (Gpd1)
2. Dihomo-γ-Linolenoyl-CoA + Glycerol 3-phosphate => Coenzyme A + LysoPA(20:3(8Z,11Z,14Z)/0:0); enzyme: Glycerol-3-phosphate acyltransferase (Gpam)
3. LysoPA(20:3(8Z,11Z,14Z)/0:0) + γ-Linolenoyl-CoA => Coenzyme A + PA(20:3(8Z,11Z,14Z)/18:3(6Z,9Z,12Z)); enzyme: 1-Acyl-sn-glycerol-3-phosphate acyltransferase
4. PA(20:3(8Z,11Z,14Z)/18:3(6Z,9Z,12Z)) + Water => DG(20:3(8Z,11Z,14Z)/18:3(6Z,9Z,12Z)/0:0) + Phosphate; enzyme: Phosphatidate phosphatase
5. DG(20:3(8Z,11Z,14Z)/18:3(6Z,9Z,12Z)/0:0) + Docosadienoyl-CoA => TG(20:3(8Z,11Z,14Z)/18:3(6Z,9Z,12Z)/22:2(13Z,16Z)) + Coenzyme A; enzyme: Diacylglycerol O-acyltransferase

Pathway: De Novo Triacylglycerol Biosynthesis TG(20:3(8Z,11Z,14Z)/18:3(6Z,9Z,12Z)/22:2(13Z,16Z)) (PW143114)